One subsystem of AGORA2 Escherichia coli P0299438 10, a genome-scale metabolic model of Escherichia coli P0299438 10, version 2.01: 17 reactions and 9 genes.

1. 8-amino-7-oxononanoate synthase, EC 2.3.1.47
   L-alanine + proton + Pimeloyl-CoA <-> 8-Amino-7-oxononanoate + Carbon dioxide + Coenzyme A  (cytosol)

2. adenosylmethionine-8-amino-7-oxononanoate transaminase, EC 2.6.1.62
   8-Amino-7-oxononanoate + S-Adenosyl-L-methionine <-> S-Adenosyl-4-methylthio-2-oxobutanoate + 7,8-Diaminononanoate  (cytosol)
   Genes: 1116045.3.848.peg

3. dethiobiotin synthase, EC 6.3.3.3
   ATP + Carbon dioxide + 7,8-Diaminononanoate -> ADP + Dethiobiotin + 3 proton + hydrogenphosphate  (cytosol)
   Genes: 1116045.3.1770.peg or 1116045.3.852.peg

4. Biotin synthase, EC 2.8.1.6
   S-Adenosyl-L-methionine + Dethiobiotin + Sulfur -> Biotin + 5-Deoxyadenosine + proton + L-methionine  (cytosol)
   Genes: 1116045.3.849.peg

5. Biotin sulfoxide reductase, EC 1.-.-.-
   d-biotin d-sulfoxide + proton + Nicotinamide adenine dinucleotide - reduced -> Biotin + Water + Nicotinamide adenine dinucleotide  (cytosol)
   Genes: ECP029943810_RS19525

6. Biotin sulfoxide reductase, EC 1.-.-.-
   d-biotin d-sulfoxide + proton + Nicotinamide adenine dinucleotide phosphate - reduced -> Biotin + Water + Nicotinamide adenine dinucleotide phosphate  (cytosol)
   Genes: ECP029943810_RS19525

7. biotin-carboxyl-carrier-protein:carbon-dioxide ligase (ADP-forming)
   Holocarboxylase (biotin covalent bound to Lys residue of apoC) + ATP + Bicarbonate -> ADP + Carboxybiotin-carboxyl-carrier protein + proton + hydrogenphosphate  (cytosol)
   Genes: ECP029943810_RS17945 and ECP029943810_RS17950 and unknown gene and ECP029943810_RS21925

8. Malonyl-CoA methyltransferase BioC, EC 2.1.1.197
   S-Adenosyl-L-methionine + Malonyl-CoA -> S-Adenosyl-L-homocysteine + Malonyl-CoA methyl ester  (cytosol)

9. Malonyl-CoA condensation catalyzed by FabH
   proton + Malonyl-[acyl-carrier protein] + Malonyl-CoA methyl ester -> 3-ketoglutaryl-ACP methyl ester + Carbon dioxide + Coenzyme A  (cytosol)

10. 3-ketoacyl-ACP-reductase (FabG)
   3-ketoglutaryl-ACP methyl ester + proton + Nicotinamide adenine dinucleotide phosphate - reduced -> 3-hydroxyglutaryl-ACP methyl ester + Nicotinamide adenine dinucleotide phosphate  (cytosol)

11. 3-hydroxyacyl-ACP-dehydratase (FabZ)
   3-hydroxyglutaryl-ACP methyl ester -> Enoylglutaryl-ACP methyl ester + Water  (cytosol)

12. Enoyl-ACP-reductase (FabI)
   Enoylglutaryl-ACP methyl ester + proton + Nicotinamide adenine dinucleotide phosphate - reduced -> Glutaryl-ACP methyl ester + Nicotinamide adenine dinucleotide phosphate  (cytosol)

13. Glutaryl-ACP condensation catalyzed by FabB or FabF
   Glutaryl-ACP methyl ester + proton + Malonyl-[acyl-carrier protein] -> 3-ketopimeloyl-ACP methyl ester + acyl carrier protein + Carbon dioxide  (cytosol)

14. 3-ketoacyl-ACP-reductase (FabG)
   3-ketopimeloyl-ACP methyl ester + proton + Nicotinamide adenine dinucleotide phosphate - reduced -> 3-hydroxypimeloyl-ACP methyl ester + Nicotinamide adenine dinucleotide phosphate  (cytosol)

15. 3-hydroxyacyl-ACP-dehydratase (FabZ)
   3-hydroxypimeloyl-ACP methyl ester -> Enoylpimeloyl-ACP methyl ester + Water  (cytosol)

16. Enoyl-ACP-reductase (FabI)
   Enoylpimeloyl-ACP methyl ester + proton + Nicotinamide adenine dinucleotide phosphate - reduced -> Nicotinamide adenine dinucleotide phosphate + Pimeloyl-ACP methyl ester  (cytosol)

17. Cleavage of ester from pimeloyl-ACP methyl ester (BioH), EC 3.1.1.85
   Water + Pimeloyl-ACP methyl ester -> proton + methanol + Pimeloyl-ACP  (cytosol)
   Genes: 1116045.3.3744_4.peg

Subsystem: Biotin metabolism